One subsystem of KBase model GCF_000024945.1, a genome-scale metabolic model of Veillonella parvula DSM 2008: 13 reactions and 16 genes.
The model file names no subsystems; reactions are grouped by the subsystem or pathway that their identifiers have in BiGG, VMH, KEGG or MetaCyc, so a group may be only a fragment of its pathway.

- ATP + Oxaloacetate => ADP + CO2 + Phosphoenolpyruvate in the cytosol. ATP:oxaloacetate carboxy-lyase (transphosphorylating;phosphoenolpyruvate-forming) (EC 4.1.1.49), encoded by VPAR_RS01035.
- ATP + Pyruvate <=> ADP + Phosphoenolpyruvate + H+ in the cytosol. ATP:pyruvate 2-O-phosphotransferase (EC 2.7.1.40), encoded by VPAR_RS07140.
- 2-Phospho-D-glycerate <=> H2O + Phosphoenolpyruvate in the cytosol. 2-phospho-D-glycerate hydro-lyase (phosphoenolpyruvate-forming) (EC 4.2.1.11), encoded by VPAR_RS05495.
- NAD + Phosphate + Glyceraldehyde3-phosphate <=> NADH + H+ + 1,3-Bisphospho-D-glycerate in the cytosol. D-Glyceraldehyde-3-phosphate:NAD+ oxidoreductase(phosphorylating) (EC 1.2.1.12, 1.2.1.59), encoded by VPAR_RS05515.
- ATP + 3-Phosphoglycerate <=> ADP + 1,3-Bisphospho-D-glycerate in the cytosol. ATP:3-phospho-D-glycerate 1-phosphotransferase (EC 2.7.2.3), encoded by VPAR_RS05510.
- NAD + L-Lactate <=> NADH + Pyruvate + H+ in the cytosol. (S)-Lactate:NAD+ oxidoreductase (EC 1.1.1.27), encoded by VPAR_RS02525.
- Pyruvate + TPP + H+ => CO2 + 2-Hydroxyethyl-ThPP in the cytosol. pyruvate:thiamin diphosphate acetaldehydetransferase (decarboxylating) (EC 1.2.4.1, 2.2.1.6, 4.1.1.1), encoded by VPAR_RS07300 and VPAR_RS06620 and VPAR_RS06625 and VPAR_RS07295.
- Glyceraldehyde3-phosphate <=> Glycerone-phosphate in the cytosol. D-glyceraldehyde-3-phosphate aldose-ketose-isomerase (EC 5.3.1.1), encoded by VPAR_RS05505.
- 2-Phospho-D-glycerate <=> 3-Phosphoglycerate in the cytosol. 2-Phospho-D-glycerate 2,3-phosphomutase (EC 5.4.2.1, 5.4.2.11, 5.4.2.12), encoded by VPAR_RS04615 or VPAR_RS05500.
- NAD + Ethanol <=> NADH + H+ + Acetaldehyde in the cytosol. Ethanol:NAD+ oxidoreductase (EC 1.1.1.1, 1.1.1.71), encoded by VPAR_RS08415.
- Glucose-1-phosphate <=> D-glucose-6-phosphate in the cytosol. alpha-D-Glucose 1-phosphate 1,6-phosphomutase (EC 5.4.2.2, 5.4.2.5), encoded by VPAR_RS07910.
- D-glucose-6-phosphate <=> beta-D-Glucose 6-phosphate in the cytosol. alpha-D-Glucose 6-phosphate ketol-isomerase (EC 5.1.3.15, 5.3.1.9), encoded by VPAR_RS03335.
- beta-D-Glucose 6-phosphate <=> D-fructose-6-phosphate in the cytosol. beta-D-Glucose 6-phosphate ketol-isomerase (EC 5.3.1.9), encoded by VPAR_RS03335.

Subsystem: Glycolysis / Gluconeogenesis